One subsystem of AGORA2 Helicobacter pylori UM045, a genome-scale metabolic model of Helicobacter pylori UM045, version 2.01: 4 reactions and 2 genes.
Reactions are grouped by the subsystem they have in other AGORA2 strains.

1. Coniferyl aldehyde:NADP oxidoreductase
   Coniferaldehyde + Water + Nicotinamide adenine dinucleotide phosphate <=> Ferulate + 2 proton + Nicotinamide adenine dinucleotide phosphate - reduced  (cytoplasm)
   Genes: WP_024117791.1 or H268_RS0102245

2. Coniferyl aldehyde:NAD oxidoreductase
   Coniferaldehyde + Water + Nicotinamide adenine dinucleotide <=> Ferulate + 2 proton + Nicotinamide adenine dinucleotide - reduced  (cytoplasm)
   Genes: H268_RS0102245 or WP_024117791.1

3. sinapoyl aldehyde:NADP oxidoreductase
   Water + Nicotinamide adenine dinucleotide phosphate + Sinapaldehyde <=> 2 proton + Nicotinamide adenine dinucleotide phosphate - reduced + Sinapate  (cytoplasm)
   Genes: WP_024117791.1 or H268_RS0102245

4. sinapoyl aldehyde:NAD oxidoreductase
   Water + Nicotinamide adenine dinucleotide + Sinapaldehyde <=> 2 proton + Nicotinamide adenine dinucleotide - reduced + Sinapate  (cytoplasm)
   Genes: WP_024117791.1 or H268_RS0102245

Genes: WP_024117791.1, H268_RS0102245

Subsystem: Phenylpropanoid biosynthesis